One subsystem of Generated by homology with MetaCyc database (JunGeng/Microbiota-D3), a genome-scale metabolic model of Acidaminococcus intestini: 4 reactions and 2 genes.

1. unsaturated archaetidylserine synthase, EC 2.7.8.38
   unsaturated CDP-archaeol + L-serine => CMP + unsaturated archaetidylserine + H+  (system)
   Genes: pssA [WP_009014744.1]
   Evidence: PMID 10960477, 12562787

2. unsaturated archaetidylserine decarboxylase
   unsaturated archaetidylserine + H+ => CO2 + unsaturated archaetidylethanolamine  (system)
   Genes: NQ562_RS05685 [WP_009014743.1]
   Evidence: PMID 16243780

3. saturated archaetidylserine synthase, EC 2.7.8.38
   saturated CDP-archaeol + L-serine => CMP + saturated archaetidylserine + H+  (system)
   Genes: pssA [WP_009014744.1]
   Evidence: PMID 10960477, 12562787

4. saturated archaetidylserine decarboxylase
   saturated archaetidylserine + H+ => CO2 + saturated archaetidylethanolamine  (system)
   Genes: NQ562_RS05685 [WP_009014743.1]
   Evidence: PMID 16243780

Subsystem: archaetidylserine and archaetidylethanolamine biosynthesis